One subsystem of NT5006 (franciscozorrilla/melanie_screen_GEMs), a genome-scale metabolic model of an organism or community that the file does not name: 9 reactions and 4 genes.
The model file names no subsystems; reactions are grouped by the subsystem or pathway that their identifiers have in BiGG, VMH, KEGG or MetaCyc, so a group may be only a fragment of its pathway.

1. NADH:flavorubredoxin oxidoreductase, EC 1.7.1.14
   H+ + NADH + 2 Nitric oxide => H2O + Nitrous oxide + NAD+  (cytosol)
   Genes: NZ_CP068170_1_2000

2. Nitrous oxide reductase (nadh), EC 1.7.99.6
   H+ + Nitrous oxide + NADH => H2O + NAD+ + Nitrogen  (cytosol)

3. Nitrogenase
   16 ATP + 16 H2O + 4 Ferredoxin (reduced form 4:2) + Nitrogen => 16 ADP + 6 H+ + H2 + 2 Ammonium + 16 Phosphate + 4 Ferredoxin (oxidized form 4:2)  (cytosol)
   Genes: NZ_CP068170_1_335

4. Nitrate reductase (Ubiquinol-8)
   Ubiquinol-8 [cytosol] + Nitrate [periplasm] => Ubiquinone-8 [cytosol] + H2O [periplasm] + Nitrite [periplasm]

5. Nitrite Reductase (Ubiquinole-8, periplasm)
   3 Ubiquinol-8 [cytosol] + 2 H+ [periplasm] + Nitrite [periplasm] => 3 Ubiquinone-8 [cytosol] + 2 H2O [periplasm] + Ammonium [periplasm]

6. Nitrite reductase (cytochrome) periplasmic
   8 H+ + Nitrite + 6 Periplasmic cytochromes c type - reduced => 2 H2O + Ammonium + 6 Periplasmic cytochromes c type oxidized  (periplasm)

7. Nitric oxide dioxygenase, EC 1.14.12.17
   NADH + 2 Nitric oxide + 2 O2 => H+ + NAD+ + 2 Nitrate  (cytosol)

8. Nitrate reductase (Cytochrome c) periplasmic
   4 H+ [cytosol] + Nitrate [cytosol] + 2 Ferrocytochrome C [cytosol] => H2O [cytosol] + Nitrite [cytosol] + 2 H+ [periplasm] + 2 Ferricytochrome c [cytosol]

9. Nitric oxide reductase (rubredoxin)
   2 H+ + 2 Nitric oxide + 2 Rubredoxin reduced => H2O + Nitrous oxide + 2 Rubredoxin oxidized  (cytosol)
   Genes: (NZ_CP068170_1_1590 and NZ_CP068170_1_2000) or (NZ_CP068170_1_2000 and NZ_CP068170_1_993)

Subsystem: Nitrogen metabolism